One subsystem of mutant_pgi (IdunBurgos/SteadierCom-Case-Studies), a genome-scale metabolic model of an organism or community that the file does not name: 19 reactions and 18 genes.
The model file names no subsystems; reactions are grouped by the subsystem or pathway that their identifiers have in BiGG, VMH, KEGG or MetaCyc, so a group may be only a fragment of its pathway.

1. Homoserine O-succinyltransferase, EC 2.3.1.46
   L-Homoserine + Succinyl-CoA -> CoA + O-Succinyl-L-homoserine  (cytosol)
   Genes: metA

2. O-succinylhomoserine lyase (L-cysteine), EC 2.5.1.48
   L-Cysteine + O-Succinyl-L-homoserine -> L-Cystathionine + H+ + Succinate  (cytosol)
   Genes: metB

3. Cystathionine b-lyase, EC 4.4.1.8
   L-Cystathionine + H2O -> L-Homocysteine + Ammonium + Pyruvate  (cytosol)
   Genes: metC

4. Homocysteine S-methyltransferase, EC 2.1.1.10
   S-Adenosyl-L-methionine + L-Homocysteine -> S-Adenosyl-L-homocysteine + H+ + L-Methionine  (cytosol)
   Genes: mmuM

5. S-adenosylhomocysteine nucleosidase, EC 3.2.2.9
   S-Adenosyl-L-homocysteine + H2O -> Adenine + S-Ribosyl-L-homocysteine  (cytosol)
   Genes: mtn

6. S-ribosylhomocysteine cleavage enzyme, EC 4.4.1.21
   S-Ribosyl-L-homocysteine -> 4,5-dihydroxy-2,3-pentanedione + L-Homocysteine  (cytosol)
   Genes: luxS

7. Autoinducer-2 kinase
   ATP + 4,5-dihydroxy-2,3-pentanedione -> ADP + (4S)-4-hydroxy-5-phosphonooxypentane-2,3-dione + H+  (cytosol)
   Genes: lsrK

8. Phospho-AI-2 isomerase
   (4S)-4-hydroxy-5-phosphonooxypentane-2,3-dione -> 3-hydroxy-5-phosphonooxypentane-2,4-dione  (cytosol)
   Genes: lsrG

9. 3-hydroxy-2,4-pentadione 5-phosphate thiolase
   CoA + 3-hydroxy-5-phosphonooxypentane-2,4-dione -> Acetyl-CoA + Dihydroxyacetone phosphate  (cytosol)
   Genes: lsrF

10. L-amino acid N-acyltransferase
   Acetyl-CoA + L-Methionine <-> N-Acetylmethionine + CoA + H+  (cytosol)
   Genes: mnaT

11. 4,5-dihydroxy-2,3-pentanedione cyclization (spontaneous)
   4,5-dihydroxy-2,3-pentanedione -> (2R,4S)-2-methyl-2,4-dihydroxydihydrofuran-3-one  (cytosol)
   Genes: none (spontaneous)

12. (2R,4S)-2-methyl-2,3,3,4-tetrahydroxytetrahydrofuran synthesis (spontaneous)
   H2O + (2R,4S)-2-methyl-2,4-dihydroxydihydrofuran-3-one -> (2R,4S)-2-methyl-2,3,3,4-tetrahydroxytetrahydrofuran  (cytosol)
   Genes: none (spontaneous)

13. Methionine synthase, EC 2.1.1.13
   5-Methyltetrahydrofolate + L-Homocysteine -> H+ + L-Methionine + 5,6,7,8-Tetrahydrofolate  (cytosol)
   Genes: metE

14. Methionine adenosyltransferase, EC 2.5.1.6
   ATP + H2O + L-Methionine -> S-Adenosyl-L-methionine + Phosphate + Diphosphate  (cytosol)
   Genes: metK

15. Methionine oxidation (spontaneous)
   Hydrogen peroxide + L-Methionine -> H2O + L-Methionine Sulfoxide  (cytosol)
   Genes: none (spontaneous)

16. L-methionine-S-oxide reductase, EC 1.8.4.14, 1.8.4.13
   L-Methionine Sulfoxide + Reduced thioredoxin -> H2O + L-Methionine + Oxidized thioredoxin  (cytosol)
   Genes: (trxC and msrA) or (trxA and msrA) or (bisC and trxC) or (bisC and trxA)

17. Methionine oxidation 2 (spontaneous)
   Hydrogen peroxide + L-Methionine -> H2O + L-methionine-R-sulfoxide  (cytosol)
   Genes: none (spontaneous)

18. L-methionine-R-sulfoxide reductase, EC 1.8.4.14
   L-methionine-R-sulfoxide + Reduced thioredoxin -> H2O + L-Methionine + Oxidized thioredoxin  (cytosol)
   Genes: (trxC and msrB) or (trxA and msrB) or (msrC and trxA) or (msrC and trxC)

19. Homocysteine Methyltransferase, EC 2.1.1.10
   L-Homocysteine + S-Methyl-L-methionine -> H+ + 2 L-Methionine  (cytosol)
   Genes: mmuM

Subsystem: Methionine Metabolism